Taurine and hypotaurine metabolism in Fervidobacterium pennivorans (strain DSM 9078 / Ven5)
Subsystem of Path2Models BMID000000141569, a genome-scale metabolic model of Fervidobacterium pennivorans (strain DSM 9078 / Ven5). It holds 3 reactions and 9 genes.
The model assigns no subsystems; reactions are grouped by the KEGG pathway of their KEGG reaction, so a group may be only a fragment of its pathway. Arrows are two-way because the pipeline did not curate directions.

- H2O + NAD(+) + L-glutamate ⇌ H(+) + NADH(2-) + NH4(+) + 2-oxoglutarate in the intracellular. L-glutamate:NAD+ oxidoreductase (deaminating) (EC 1.4.1.2, 1.4.1.3, 1.4.1.4), encoded by Ferpe_1357 or Ferpe_0435 or Ferpe_0675 or Ferpe_0723 or Ferpe_1083 or Ferpe_1560 or Ferpe_2010.
- CoA + acetyl phosphate(2-) ⇌ acetyl-CoA(4-) + phosphate in the intracellular. acetyl-CoA:phosphate acetyltransferase (EC 2.3.1.8), encoded by Ferpe_1605.
- acetyl phosphate(2-) + ADP ⇌ acetate + ATP in the intracellular. ATP:acetate phosphotransferase (EC 2.7.2.1, 2.7.2.15), encoded by Ferpe_0490.